Transport, extracellular in Paenibacillus beijingensis
Subsystem of KBase model GCF_000961095.1, a genome-scale metabolic model of Paenibacillus beijingensis. It holds 4 reactions and 4 genes.
The model file names no subsystems; reactions are grouped by the subsystem or pathway that their identifiers have in BiGG, VMH, KEGG or MetaCyc, so a group may be only a fragment of its pathway.

1. calcium transport in/out via proton antiporter, EC 2.A.19.-.-
   Ca2+ [cytosol] + H+ [extracellular space] <=> Ca2+ [extracellular space] + H+ [cytosol]
   Genes: VN24_RS20005

2. L-lactate reversible transport via proton symport
   H+ [extracellular space] + L-Lactate [extracellular space] <=> H+ [cytosol] + L-Lactate [cytosol]
   Genes: VN24_RS09780

3. L-lysine reversible transport via proton symport
   L-Lysine [extracellular space] + H+ [extracellular space] <=> L-Lysine [cytosol] + H+ [cytosol]
   Genes: VN24_RS26450

4. phosphate transport in/out via three Na+ symporter, EC 2.A.58.-.-
   Phosphate [extracellular space] + 3 Na+ [extracellular space] <=> Phosphate [cytosol] + 3 Na+ [cytosol]
   Genes: VN24_RS19260

Genes: VN24_RS20005, VN24_RS09780, VN24_RS26450, VN24_RS19260